De Novo Triacylglycerol Biosynthesis TG(20:0/18:2(9Z,12Z)/14:1(9Z)) (SMP0169126, PW170795)

Organism: Rattus norvegicus
Category: Metabolite Pathway / Metabolic
Propagated by homology from SMP0019206

Summary
A triglyceride (TG, triacylglycerol, TAG, or triacylglyceride) is an ester derived from glycerol and three fatty acids. Triglycerides are the main constituents of body fat in humans and other animals, as well as vegetable fat. They are also present in the blood to enable the bidirectional transference of adipose fat and blood glucose from the liver, and are a major component of human skin oils. (Wikipedia) De novo biosynthesis of triglycerides is also known as the phosphatidic acid pathway, and it is mainly associated with the liver and adipose tissue. All membrane-localized enzymes are coloured dark green in the image. First, dihydroxyacetone phosphate (or glycerone phosphate) from glycolysis is used by the cytosolic enzyme glycerol-3-phosphate dehydrogenase [NAD(+)] to synthesize sn-glycerol 3-phosphate. Second, the mitochondrial outer membrane enzyme glycerol-3-phosphate acyltransferase esterifies an acyl-group to the sn-1 position of sn-glycerol 3-phosphate to form 1-acyl-sn-glycerol 3-phosphate (lysophosphatidic acid or LPA). The next three steps are localized to the endoplasmic reticulum membrane. The enzyme 1-acyl-sn-glycerol-3-phosphate acyltransferase converts LPA into phosphatidic acid (1,2-diacyl-sn-glycerol 3-phosphate) by esterifying an acyl-group to the sn-2 position of the glycerol backbone. Next, magnesium-dependent phosphatidate phosphatase catalyzes the conversion of phosphatidic acid into diacylglycerol. Last, the enzyme diacylglycerol O-acyltransferase synthesizes triacylglycerol from diacylglycerol and a fatty acyl-CoA.

Reactions among these elements
1. Dihydroxyacetone phosphate + NADH => Glycerol 3-phosphate + NAD; catalysed by Glycerol-3-phosphate dehydrogenase [NAD(+)], cytoplasmic
2. Eicosanoyl-CoA + Glycerol 3-phosphate => Coenzyme A + LysoPA(20:0/0:0); catalysed by Glycerol-3-phosphate acyltransferase (Gpat2)
3. LysoPA(20:0/0:0) + Linoleoyl-CoA => Coenzyme A + PA(20:0/18:2(9Z,12Z)); catalysed by 1-Acyl-sn-glycerol-3-phosphate acyltransferase
4. PA(20:0/18:2(9Z,12Z)) + Water => DG(20:0/18:2(9Z,12Z)/0:0) + Phosphate; catalysed by Phosphatidate phosphatase
5. DG(20:0/18:2(9Z,12Z)/0:0) + Myristoleoyl-CoA => TG(20:0/18:2(9Z,12Z)/14:1(9Z)) + Coenzyme A; catalysed by Diacylglycerol O-acyltransferase

Proteins
Glycerol-3-phosphate dehydrogenase [NAD(+)], cytoplasmic (Gpd1, Q5I0F4)

Metabolites
Coenzyme A; DG(20:0/18:2(9Z,12Z)/0:0); Dihydroxyacetone phosphate; Eicosanoyl-CoA; Glycerol 3-phosphate; Hydrogen Ion; Linoleoyl-CoA; LysoPA(20:0/0:0); Myristoleoyl-CoA; NAD; NADH; PA(20:0/18:2(9Z,12Z)); Phosphate; TG(20:0/18:2(9Z,12Z)/14:1(9Z)); Water

References
PMID 15057822, PMID 22673903